AGORA2 Lachnoclostridium nov ERR1203939: NAD metabolism
Organism: Lachnoclostridium nov ERR1203939
17 reactions and 12 genes.
Reactions are grouped by the subsystem they have in other AGORA2 strains.

- L-aspartate + Water + O2 → Hydrogen peroxide + Ammonium + Oxaloacetate in the cytoplasm. L-aspartate oxidase (EC 1.4.3.16), encoded by ERR1203939.contigs.RAST.CDS.781. MetaNetX MNXR81763.
- L-aspartate + Fumarate → proton + Iminoaspartate + Succinate in the cytoplasm. L-aspartate oxidase (EC 1.4.3.16), no gene assigned.
- Dihydroxyacetone phosphate + Iminoaspartate → 2 Water + hydrogenphosphate + quinolinate(2-) in the cytoplasm. quinolinate synthase (EC 4.1.99.-), encoded by ERR1203939.contigs.RAST.CDS.780. MetaNetX MNXR84092.
- 2 proton + 5-Phospho-alpha-D-ribose 1-diphosphate + quinolinate(2-) → Carbon dioxide + Nicotinate D-ribonucleotide + Diphosphate in the cytoplasm. Nicotinate-Nucleotide Diphosphorylase (Carboxylating) (EC 2.4.2.19), encoded by ERR1203939.contigs.RAST.CDS.782. Rhea 12736; KEGG R03348; MetaNetX MNXR101980.
- ATP + proton + Nicotinate D-ribonucleotide → Deamino-NAD+ + Diphosphate in the cytoplasm. Nicotinate-Nucleotide Adenylyltransferase (EC 2.7.7.1, 2.7.7.18), encoded by ERR1203939.contigs.RAST.CDS.3833. Rhea 22863; KEGG R03005; MetaNetX MNXR101978.
- ATP + Deamino-NAD+ + Ammonium → AMP + proton + Nicotinamide adenine dinucleotide + Diphosphate in the cytoplasm. NAD synthase (nh3) (EC 6.3.1.5, 6.3.5.1), encoded by ERR1203939.contigs.RAST.CDS.1643. Rhea 21191; KEGG R00189; MetaNetX MNXR101897.
- ATP + Deamino-NAD+ + L-glutamine + Water → AMP + L-glutamate + proton + Nicotinamide adenine dinucleotide + Diphosphate in the cytoplasm. NAD Synthase (Glutamine-Hydrolysing) (EC 6.3.5.1), encoded by ERR1203939.contigs.RAST.CDS.1643. Rhea 24387; KEGG R00257; MetaNetX MNXR97678.
- 5,6-Dimethylbenzimidazole + Nicotinate D-ribonucleotide → N1-(5-Phospho-alpha-D-ribosyl)-5,6-dimethylbenzimidazole + proton + Nicotinate in the cytoplasm. Nicotinate-nucleotide dimethylbenzimidazole phosphoribosyltransferase (EC 2.4.2.21), encoded by ERR1203939.contigs.RAST.CDS.847. MetaNetX MNXR3837.
- proton + Nicotinate + 5-Phospho-alpha-D-ribose 1-diphosphate → Nicotinate D-ribonucleotide + Diphosphate in the cytoplasm. NAPRTase (EC 2.4.2.11), encoded by ERR1203939.contigs.RAST.CDS.485. MetaNetX MNXR101910.
- proton + Nicotinate + alpha-D-Ribose 1-phosphate ⇌ Nicotinate D-ribonucleoside + hydrogenphosphate in the cytoplasm. nucleotide phosphatase (EC 2.4.2.1), encoded by ERR1203939.contigs.RAST.CDS.3634. MetaNetX MNXR3856.
- L-aspartate + O2 → Hydrogen peroxide + proton + Iminoaspartate in the cytoplasm. L-aspartate oxidase (EC 1.4.3.16), encoded by ERR1203939.contigs.RAST.CDS.781. MetaNetX MNXR81767.
- ATP + Nicotinamide adenine dinucleotide → ADP + proton + Nicotinamide adenine dinucleotide phosphate in the cytoplasm. NAD Kinase (EC 2.7.1.23), encoded by ERR1203939.contigs.RAST.CDS.3888. Rhea 18632; KEGG R00104; MetaNetX MNXR101882.
- dTTP + Nicotinamide adenine dinucleotide → dTDP + proton + Nicotinamide adenine dinucleotide phosphate in the cytoplasm. NAD kinase (dTTP) (EC 2.7.1.23), encoded by ERR1203939.contigs.RAST.CDS.3888. MetaNetX MNXR94325.
- ATP + proton + NMN → Nicotinamide adenine dinucleotide + Diphosphate in the cytoplasm. nicotinamide-nucleotide adenylyltransferase (EC 2.7.7.1, 2.7.7.18), encoded by ERR1203939.contigs.RAST.CDS.1317. Rhea 21363; KEGG R00137; MetaNetX MNXR95841.
- Hydrogen peroxide + proton + Nicotinamide adenine dinucleotide - reduced → 2 Water + Nicotinamide adenine dinucleotide in the cytoplasm. NADH peroxidase, encoded by ERR1203939.contigs.RAST.CDS.2195.
- hydrogenphosphate + N-Ribosylnicotinamide ⇌ proton + Nicotinamide + alpha-D-Ribose 1-phosphate in the cytoplasm. Purine-Nucleoside Phosphorylase (EC 2.4.2.-, 2.4.2.1), encoded by ERR1203939.contigs.RAST.CDS.3634. KEGG R02294; MetaNetX MNXR103048.
- Water + Nicotinamide → Nicotinate + Ammonium in the cytoplasm. nicotinamidase (EC 3.5.1.19), encoded by ERR1203939.contigs.RAST.CDS.679. MetaNetX MNXR83458.

Genes: ERR1203939.contigs.RAST.CDS.781, ERR1203939.contigs.RAST.CDS.3888, ERR1203939.contigs.RAST.CDS.1643, ERR1203939.contigs.RAST.CDS.485, ERR1203939.contigs.RAST.CDS.1317, ERR1203939.contigs.RAST.CDS.679, ERR1203939.contigs.RAST.CDS.3833, ERR1203939.contigs.RAST.CDS.847, ERR1203939.contigs.RAST.CDS.782, ERR1203939.contigs.RAST.CDS.3634, ERR1203939.contigs.RAST.CDS.2195, ERR1203939.contigs.RAST.CDS.780